Exchange in an organism or community that the file does not name
Subsystem of target_model_Cluster16_nrps (kaist-sbml/gem), a genome-scale metabolic model of an organism or community that the file does not name. It holds 205 reactions.

1. S. coelicolor biomass objective function - with 75.7 GAM estimate
   0.003062 Nicotinamide adenine dinucleotide - reduced + 0.000451 cardiolipin (isotetraheptadecanoyl, iso-C17:0) + 0.013699 Spermidine + 0.000349 phosphatidylethanolamine (ditetradecanoyl, n-C14:0) + 0.003933 Triacylglycerol (triante-isopentadecanoyl, ante-iso-C15:0) + 5.9e-05 phosphatidylinositol (diisotetradecanoyl, iso-C14:0) + 0.003306 Protoheme + 0.003472 phosphatidylethanolamine (diante-isoheptadecanoyl, ante-iso-C17:0) + 0.00235 molybdopterin guanine dinucleotide + 0.000764 phosphatidylethanolamine (diisotetradecanoyl, iso-C14:0) + 0.006388 Fe2+ + 0.154187 Glycogen + 0.087643 Trehalose + 0.18343 L-Asparagine + 0.13226 CTP + 0.000778 1,2-dihexadecanoyl-sn-glycerol 3-phosphate + 0.000658 Mn2+ + 0.005397 Riboflavin + 0.000307 nickel + 0.001068 Triacylglycerol (trihexadec-9-enoyl, n-C16:1) + 0.022527 Putrescine + 2.4e-05 Co2+ + 0.004433 phosphatidylethanolamine (diisohexadecanoyl, iso-C16:0) + 0.0002 1,2-dihexadec-9-enoyl-sn-glycerol 3-phosphate + 75.8105 ATP + 0.004614 Triacylglycerol (triisohexadecanoyl, iso-C16:0) + 0.003536 glycerol teichoic acid (n=25), unlinked, unsubstituted + 0.011698 [2Fe-2S] iron-sulfur cluster + 0.18599 L-Aspartate + 0.001116 cardiolipin (tetrahexadecanoyl, n-C16:0) + 0.003614 Triacylglycerol (triante-isoheptadecanoyl, ante-iso-C17:0) + 0.00031 phosphatidylinositol (dihexadecanoyl, n-C16:0) + 0.000149 1,2-diisotetradecanoyl-sn-glycerol 3-phosphate + 0.001286 Adenosylcobalamin + 0.1418 L-Glutamine + 0.18569 potassium + 0.000425 1,2-diisopentadecanoyl-sn-glycerol 3-phosphate + 0.030136 two disacharide linked murein units, tetrapeptide corsslinked tetrapeptide (A2pm->D-ala) (middle of chain) + 0.004431 5-Methyltetrahydrofolate + 0.06539 L-Tyrosine + 0.37332 L-Proline + 0.000735 1,2-diante-isopentadecanoyl-sn-glycerol 3-phosphate + 0.001026 phosphatidylethanolamine (dihexadec-9enoyl, n-C16:1) + 0.002273 Triacylglycerol (triisopentadecanoyl, iso-C15:0) + 0.003536 glycerol teichoic acid (n=25), unlinked, glucose substituted + 0.00481 Thiamine diphosphate + 0.00061 cardiolipin (isotetrapentadecanoyl, iso-C15:0) + 0.005849 [4Fe-4S] iron-sulfur cluster + 0.001282 bis-molybdopterin guanine dinucleotide + 0.010787 lipoate (protein bound) + 0.17554 UTP + 0.00274 Nicotinamide adenine dinucleotide phosphate - reduced + 0.001238 cardiolipin (isotetrahexadecanoyl, iso-C16:0) + 0.008253 magnesium + 7e-06 Molybdate + 0.004126 Sulfate + 0.004581 5,6,7,8-Tetrahydrofolate + 0.002427 Heme O + 0.25085 L-Glutamate + 0.000796 Triacylglycerol (triisotetradecanoyl, iso-C14:0) + 0.004952 Chloride + 0.000344 phosphatidylinositol (diisohexadecanoyl, iso-C16:0) + 0.002387 Heme A + 0.02984 two linked disacharide tetrapeptide murein units (uncrosslinked, middle of chain) + 0.002592 Flavin adenine dinucleotide oxidized + 0.00258 Menaquinol 9 + 0.042326 dCTP + 0.007428 Fe3+ + 0.004309 10-Formyltetrahydrofolate + 6.8e-05 1,2-ditetradecanoyl-sn-glycerol 3-phosphate + 0.000125 phosphatidylinositol (diisoheptadecanoyl, iso-C17:0) + 1.7e-05 phosphatidylinositol (dipentadecanoyl, n-C15:0) + 8e-05 phosphatidylinositol (dihexadec-9enoyl, n-C16:1) + 71.6244 H2O + 0.00446 5,10-Methylenetetrahydrofolate + 0.000324 Zinc + 0.000213 cardiolipin (isotetratetradecanoyl, iso-C14:0) + 0.000314 1,2-diisoheptadecanoyl-sn-glycerol 3-phosphate + 4.2e-05 1,2-dipentadecanoyl-sn-glycerol 3-phosphate + 0.000863 1,2-diisohexadecanoyl-sn-glycerol 3-phosphate + 0.004952 Calcium + 0.005085 S-Adenosyl-L-methionine + 0.004185 mycothiol (reduced) + 0.002184 phosphatidylethanolamine (diisopentadecanoyl, iso-C15:0) + 0.002744 Nicotinamide adenine dinucleotide phosphate + 0.0708 L-Lysine + 6.1e-05 cardiolipin (tetrapentadecanoyl, n-C15:0) + 0.00416 Triacylglycerol (trihexadecanoyl, n-C16:0) + 2.7e-05 phosphatidylinositol (ditetradecanoyl, n-C14:0) + 0.016297 dATP + 0.000364 Triacylglycerol (tritetradecanoyl, n-C14:0) + 0.000676 1,2-diante-isoheptadecanoyl-sn-glycerol 3-phosphate + 0.00266 Coenzyme A + 0.042326 dTTP + 0.008287 Pyridoxal 5'-phosphate + 0.003536 glycerol teichoic acid (n=25), unlinked, D-ala substituted + 0.001055 cardiolipin (ante-isotetrapentadecanoyl, ante-iso-C15:0) + 0.166453 UDPgalactose + 0.009842 Spermine + 0.000227 Triacylglycerol (tripentadecanoyl, n-C15:0) + 0.000674 Cu2+ + 0.07991 L-Histidine + 0.000218 phosphatidylethanolamine (dipentadecanoyl, n-C15:0) + 0.002236 Siroheme + 0.003997 phosphatidylethanolamine (dihexadecanoyl, n-C16:0) + 9.8e-05 cardiolipin (tetratetradecanoyl, n-C14:0) + 0.001682 Triacylglycerol (triisoheptadecanoyl, iso-C17:0) + 0.000269 phosphatidylinositol (diante-isoheptadecanoyl, ante-iso-C17:0) + 0.55317 Glycine + 0.10195 L-Arginine + 0.001616 phosphatidylethanolamine (diisoheptadecanoyl, iso-C17:0) + 0.083227 UDP-N-acetyl-D-glucosamine + 0.000169 phosphatidylinositol (diisopentadecanoyl, iso-C15:0) + 0.26691 L-Threonine + 0.22152 L-Valine + 0.000293 phosphatidylinositol (diante-isopentadecanoyl, ante-iso-C15:0) + 0.008349 Biotin + 0.13521 L-Phenylalanine + 0.13981 L-Leucine + 0.24831 L-Isoleucine + 0.60978 L-Alanine + 0.21339 L-Serine + 0.003778 phosphatidylethanolamine (diante-isopentadecanoyl, ante-iso-C15:0) + 0.03275 L-Tryptophan + 0.019494 1,5-Diaminopentane + 0.003066 Nicotinamide adenine dinucleotide + 0.002198 Undecaprenyl diphosphate + 0.000287 cardiolipin (tetrahexadec-9-enoyl, n-C16:1) + 0.016297 dGTP + 0.10035 GTP + 0.12059 L-Methionine + 0.00097 cardiolipin (ante-isotetraheptadecanoyl, ante-iso-C17:0) + 0.012379 Ammonium + 0.08069 L-Cysteine => 76.5855 H+ + 0.635847 Diphosphate + 75.7 ADP + 75.7 Phosphate + 0.24968 UDP  (cytoplasm)

2. Sink needed to allow p-Cresol to leave system
   p-Cresol + p-Cresol =>  (cytoplasm)

3. Sink needed to allow 5'-deoxyribose to leave system
   5'-deoxyribose + 5'-deoxyribose =>  (cytoplasm)

4. Sink needed to allow S-Adenosyl-4-methylthio-2-oxobutanoate to leave system
   S-Adenosyl-4-methylthio-2-oxobutanoate + S-Adenosyl-4-methylthio-2-oxobutanoate =>  (cytoplasm)

5. Sink needed to allow dialuric acid to leave system
   Dialuric acid + Dialuric acid =>  (cytoplasm)

6. 1,4-alpha-D-glucan exchange
   1,4-alpha-D-glucan + 1,4-alpha-D-glucan =>  (extracellular)

7. 1,5-Diaminopentane exchange
   1,5-Diaminopentane + 1,5-Diaminopentane =>  (extracellular)

8. 1-alpha-D-Galactosyl-myo-inositol exchange
   1-alpha-D-Galactosyl-myo-inositol + 1-alpha-D-Galactosyl-myo-inositol =>  (extracellular)

9. 2',3'-Cyclic AMP exchange
   2',3'-Cyclic AMP + 2',3'-Cyclic AMP =>  (extracellular)

10. 2',3'-Cyclic CMP exchange
   2',3'-Cyclic CMP + 2',3'-Cyclic CMP =>  (extracellular)

11. 2',3'-Cyclic GMP exchange
   2',3'-Cyclic GMP + 2',3'-Cyclic GMP =>  (extracellular)

12. 2',3'-Cyclic UMP exchange
   2',3'-Cyclic UMP + 2',3'-Cyclic UMP =>  (extracellular)

13. meso-2,6-Diaminoheptanedioate exchange
   meso-2,6-Diaminoheptanedioate + meso-2,6-Diaminoheptanedioate =>  (extracellular)

14. 2-Dehydro-3-deoxy-D-gluconate exchange
   2-Dehydro-3-deoxy-D-gluconate + 2-Dehydro-3-deoxy-D-gluconate =>  (extracellular)

15. 3'-AMP exchange
   3'-AMP + 3'-AMP =>  (extracellular)

16. 3'-cmp exchange
   3'-cmp + 3'-cmp =>  (extracellular)

17. 3'-GMP exchange
   3'-GMP + 3'-GMP =>  (extracellular)

18. 3'-UMP exchange
   3'-UMP + 3'-UMP =>  (extracellular)

19. 4-Aminobutanoate exchange
   4-Aminobutanoate + 4-Aminobutanoate =>  (extracellular)

20. 5-Dehydro-D-gluconate exchange
   5-Dehydro-D-gluconate + 5-Dehydro-D-gluconate =>  (extracellular)

21. 5-Methylthio-D-ribose exchange
   5-Methylthio-D-ribose + 5-Methylthio-D-ribose =>  (extracellular)

22. D-arabinitol transport via ABC system
   D-Arabinitol + D-Arabinitol =>  (extracellular)

23. Acetate exchange
   Acetate + Acetate =>  (extracellular)

24. Acetaldehyde exchange
   Acetaldehyde + Acetaldehyde =>  (extracellular)

25. N-Acetyl-D-glucosamine exchange
   N-Acetyl-D-glucosamine + N-Acetyl-D-glucosamine =>  (extracellular)

26. O-Acetyl-L-serine exchange
   O-Acetyl-L-serine + O-Acetyl-L-serine =>  (extracellular)

27. Adenine exchange
   Adenine + Adenine =>  (extracellular)

28. Adenosine exchange
   Adenosine + Adenosine =>  (extracellular)

29. Agmatine exchange
   Agmatine + Agmatine =>  (extracellular)

30. 2-Oxoglutarate exchange
   2-Oxoglutarate + 2-Oxoglutarate =>  (extracellular)

31. D-Alanyl-D-alanine exchange
   D-Alanyl-D-alanine + D-Alanyl-D-alanine =>  (extracellular)

32. beta-Alanine exchange
   beta-Alanine + beta-Alanine =>  (extracellular)

33. D-Alanine exchange
   D-Alanine + D-Alanine =>  (extracellular)

34. L-Alanine exchange
   L-Alanine + L-Alanine =>  (extracellular)

35. Allantoin exchange
   Allantoin + Allantoin =>  (extracellular)

36. AMP exchange
   AMP + AMP =>  (extracellular)

37. L-Arabinose exchange
   L-Arabinose + L-Arabinose =>  (extracellular)

38. L-Arginine exchange
   L-Arginine + L-Arginine =>  (extracellular)

39. L-Asparagine exchange
   L-Asparagine + L-Asparagine =>  (extracellular)

40. arsenite exchange
   arsenite + arsenite =>  (extracellular)

41. L-Aspartate exchange
   L-Aspartate + L-Aspartate =>  (extracellular)

42. (R)-3-Hydroxybutanoate exchange
   (R)-3-Hydroxybutanoate + (R)-3-Hydroxybutanoate =>  (extracellular)

43. Biotin exchange
   Biotin + Biotin =>  (extracellular)

44. Calcium exchange
   Calcium + Calcium <=>  (extracellular)

45. Cobinamide exchange
   Cobinamide + Cobinamide =>  (extracellular)

46. Cob(I)alamin exchange
   Cob(I)alamin + Cob(I)alamin =>  (extracellular)

47. Cadmium exchange
   Cadmium + Cadmium =>  (extracellular)

48. calcium-dependent antibiotics 2b exchange
   calcium-dependent antibiotics 2b + calcium-dependent antibiotics 2b =>  (extracellular)

49. cellobiose exchange
   Cellobiose + Cellobiose =>  (extracellular)

50. Choline exchange
   Choline + Choline =>  (extracellular)

51. chitobiose exchange
   N,N'-diacetylchitobiose + N,N'-diacetylchitobiose =>  (extracellular)

52. Citrate exchange
   Citrate + Citrate =>  (extracellular)

53. Chloride exchange
   Chloride + Chloride <=>  (extracellular)

54. CMP exchange
   CMP + CMP =>  (extracellular)

55. CO2 exchange
   CO2 + CO2 <=>  (extracellular)

56. Co2+ exchange
   Co2+ + Co2+ <=>  (extracellular)

57. coelichelin exchange
   Coelichelin (unloaded) + Coelichelin (unloaded) =>  (extracellular)

58. Cytosine exchange
   Cytosine + Cytosine =>  (extracellular)

59. Cu+ exchange
   Cu+ + Cu+ =>  (extracellular)

60. Cu2+ exchange
   Cu2+ + Cu2+ <=>  (extracellular)

61. L-Cysteine exchange
   L-Cysteine + L-Cysteine =>  (extracellular)

62. Cytidine exchange
   Cytidine + Cytidine =>  (extracellular)

63. Deoxyadenosine exchange
   Deoxyadenosine + Deoxyadenosine =>  (extracellular)

64. dAMP exchange
   dAMP + dAMP =>  (extracellular)

65. dCMP exchange
   dCMP + dCMP =>  (extracellular)

66. Deoxycytidine exchange
   Deoxycytidine + Deoxycytidine =>  (extracellular)

67. desferrioxamine B exchange
   Ferrioxamine B (unloaded) + Ferrioxamine B (unloaded) =>  (extracellular)

68. desferrioxamine E exchange
   Ferrioxamine E (unloaded) + Ferrioxamine E (unloaded) =>  (extracellular)

69. dGMP exchange
   dGMP + dGMP =>  (extracellular)

70. Deoxyguanosine exchange
   Deoxyguanosine + Deoxyguanosine =>  (extracellular)

71. Dihydroxyacetone exchange
   Dihydroxyacetone + Dihydroxyacetone =>  (extracellular)

72. dIMP exchange
   dIMP + dIMP =>  (extracellular)

73. Deoxyinosine exchange
   Deoxyinosine + Deoxyinosine =>  (extracellular)

74. Deoxyribose exchange
   Deoxyribose + Deoxyribose =>  (extracellular)

75. dTMP exchange
   dTMP + dTMP =>  (extracellular)

76. dUMP exchange
   dUMP + dUMP =>  (extracellular)

77. Deoxyuridine exchange
   Deoxyuridine + Deoxyuridine =>  (extracellular)

78. epimelibiose exchange
   Epimelibiose + Epimelibiose =>  (extracellular)

79. Ethanolamine exchange
   Ethanolamine + Ethanolamine =>  (extracellular)

80. Ethanol exchange
   Ethanol + Ethanol =>  (extracellular)

81. Formaldehyde exchange
   Formaldehyde + Formaldehyde =>  (extracellular)

82. Fe2+ exchange
   Fe2+ + Fe2+ <=>  (extracellular)

83. Fe3+ exchange
   Fe3+ + Fe3+ <=>  (extracellular)

84. ferricoelichelin exchange
   Ferricoelichelin + Ferricoelichelin =>  (extracellular)

85. ferrioxamine B exchange
   Ferrioxamine B + Ferrioxamine B =>  (extracellular)

86. ferrioxamine E exchange
   Ferrioxamine E + Ferrioxamine E =>  (extracellular)

87. Formate exchange
   Formate + Formate =>  (extracellular)

88. D-Fructose exchange
   D-Fructose + D-Fructose =>  (extracellular)

89. Fumarate exchange
   Fumarate + Fumarate =>  (extracellular)

90. sn-Glycero-3-phosphocholine exchange
   sn-Glycero-3-phosphocholine + sn-Glycero-3-phosphocholine =>  (extracellular)

91. sn-Glycero-3-phosphoethanolamine exchange
   sn-Glycero-3-phosphoethanolamine + sn-Glycero-3-phosphoethanolamine =>  (extracellular)

92. Glycerophosphoglycerol exchange
   Glycerophosphoglycerol + Glycerophosphoglycerol =>  (extracellular)

93. sn-Glycero-3-phospho-1-inositol exchange
   sn-Glycero-3-phospho-1-inositol + sn-Glycero-3-phospho-1-inositol =>  (extracellular)

94. Glycerophosphoserine exchange
   Glycerophosphoserine + Glycerophosphoserine =>  (extracellular)

95. gamma-actinorhodin exchange
   gamma-actinorhodin + gamma-actinorhodin =>  (extracellular)

96. D-Galactose exchange
   D-Galactose + D-Galactose =>  (extracellular)

97. D-Galactonate exchange
   D-Galactonate + D-Galactonate =>  (extracellular)

98. galactosylglycerol exchange
   Galactosylglycerol + Galactosylglycerol =>  (extracellular)

99. D-Glucose exchange
   D-Glucose + D-Glucose <=>  (extracellular)

100. D-Gluconate exchange
   D-Gluconate + D-Gluconate =>  (extracellular)

101. D-Glucarate exchange
   D-Glucarate + D-Glucarate =>  (extracellular)

102. L-Glutamine exchange
   L-Glutamine + L-Glutamine =>  (extracellular)

103. L-Glutamate exchange
   L-Glutamate + L-Glutamate =>  (extracellular)

104. Glycine exchange
   Glycine + Glycine =>  (extracellular)

105. D-Glyceraldehyde exchange
   D-Glyceraldehyde + D-Glyceraldehyde =>  (extracellular)

106. Glycine betaine exchange
   Glycine betaine + Glycine betaine =>  (extracellular)

107. Glycerol exchange
   Glycerol + Glycerol =>  (extracellular)

108. Glycerol 3-phosphate exchange
   Glycerol 3-phosphate + Glycerol 3-phosphate =>  (extracellular)

109. Glycolate exchange
   Glycolate + Glycolate =>  (extracellular)

110. (R)-Glycerate exchange
   (R)-Glycerate + (R)-Glycerate =>  (extracellular)

111. GMP exchange
   GMP + GMP =>  (extracellular)

112. Guanosine exchange
   Guanosine + Guanosine =>  (extracellular)

113. Guanine exchange
   Guanine + Guanine =>  (extracellular)

114. H+ exchange
   H+ + H+ <=>  (extracellular)

115. H2O exchange
   H2O + H2O <=>  (extracellular)

116. Hydrogen peroxide exchange
   Hydrogen peroxide + Hydrogen peroxide =>  (extracellular)

117. Hydrogen sulfide exchange
   Hydrogen sulfide + Hydrogen sulfide =>  (extracellular)

118. L-Histidine exchange
   L-Histidine + L-Histidine =>  (extracellular)

119. L-Homoserine exchange
   L-Homoserine + L-Homoserine =>  (extracellular)

120. L-Idonate exchange
   L-Idonate + L-Idonate =>  (extracellular)

121. L-Isoleucine exchange
   L-Isoleucine + L-Isoleucine =>  (extracellular)

122. IMP exchange
   IMP + IMP =>  (extracellular)

123. Indole exchange
   Indole + Indole =>  (extracellular)

124. myo-Inositol exchange
   myo-Inositol + myo-Inositol =>  (extracellular)

125. Inosine exchange
   Inosine + Inosine =>  (extracellular)

126. K+ exchange
   potassium + potassium <=>  (extracellular)

127. D-lactate exchange
   D-Lactate + D-Lactate =>  (extracellular)

128. L-Lactate exchange
   L-Lactate + L-Lactate =>  (extracellular)

129. L-alanine-D-glutamate exchange
   L-alanine-D-glutamate + L-alanine-D-glutamate =>  (extracellular)

130. Lactose exchange
   Lactose + Lactose =>  (extracellular)

131. L-Leucine exchange
   L-Leucine + L-Leucine =>  (extracellular)

132. Lipoate exchange
   Lipoate + Lipoate =>  (extracellular)

133. L-Lysine exchange
   L-Lysine + L-Lysine =>  (extracellular)

134. L-Lyxose exchange
   L-Lyxose + L-Lyxose =>  (extracellular)

135. L-Malate exchange
   L-Malate + L-Malate =>  (extracellular)

136. Maltose exchange
   Maltose + Maltose =>  (extracellular)

137. Maltoheptaose exchange
   Maltoheptaose + Maltoheptaose =>  (extracellular)

138. Maltohexaose exchange
   Maltohexaose + Maltohexaose =>  (extracellular)

139. Maltopentaose exchange
   Maltopentaose + Maltopentaose =>  (extracellular)

140. Maltotriose exchange
   Maltotriose + Maltotriose =>  (extracellular)

141. Maltotetraose exchange
   Maltotetraose + Maltotetraose =>  (extracellular)

142. D-Mannose exchange
   D-Mannose + D-Mannose =>  (extracellular)

143. Melibiose exchange
   Melibiose + Melibiose =>  (extracellular)

144. melibiitol exchange
   Melibiitol + Melibiitol =>  (extracellular)

145. methanol exchange
   Methanol + Methanol =>  (extracellular)

146. L-Methionine exchange
   L-Methionine + L-Methionine =>  (extracellular)

147. Mg exchange
   magnesium + magnesium <=>  (extracellular)

148. Mn2+ exchange
   Mn2+ + Mn2+ <=>  (extracellular)

149. D-Mannitol exchange
   D-Mannitol + D-Mannitol =>  (extracellular)

150. Molybdate exchange
   Molybdate + Molybdate <=>  (extracellular)

151. Nitrous oxide exchange
   Nitrous oxide + Nitrous oxide =>  (extracellular)

152. Sodium exchange
   Sodium + Sodium <=>  (extracellular)

153. Nicotinate exchange
   Nicotinate + Nicotinate =>  (extracellular)

154. Ammonia exchange
   Ammonium + Ammonium <=>  (extracellular)

155. Ni2+ exchange
   nickel + nickel <=>  (extracellular)

156. NMN exchange
   NMN + NMN =>  (extracellular)

157. Nitric oxide exchange
   Nitric oxide + Nitric oxide =>  (extracellular)

158. Nitrite exchange
   Nitrite + Nitrite =>  (extracellular)

159. Nitrate exchange
   Nitrate + Nitrate =>  (extracellular)

160. O2 exchange
   O2 + O2 <=>  (extracellular)

161. Ornithine exchange
   Ornithine + Ornithine =>  (extracellular)

162. Orotate exchange
   Orotate + Orotate =>  (extracellular)

163. Phenylacetaldehyde exchange
   Phenylacetaldehyde + Phenylacetaldehyde =>  (extracellular)

164. L-Phenylalanine exchange
   L-Phenylalanine + L-Phenylalanine =>  (extracellular)

165. Phosphate exchange
   Phosphate + Phosphate <=>  (extracellular)

166. (R)-Pantothenate exchange
   (R)-Pantothenate + (R)-Pantothenate =>  (extracellular)

167. Propionate exchange
   Propionate (n-C3:0) + Propionate (n-C3:0) =>  (extracellular)

168. L-Proline exchange
   L-Proline + L-Proline =>  (extracellular)

169. Putrescine exchange
   Putrescine + Putrescine =>  (extracellular)

170. Pyridoxamine exchange
   Pyridoxamine + Pyridoxamine =>  (extracellular)

171. Pyridoxal exchange
   Pyridoxal + Pyridoxal =>  (extracellular)

172. Pyridoxine exchange
   Pyridoxine + Pyridoxine =>  (extracellular)

173. Pyruvate exchange
   Pyruvate + Pyruvate =>  (extracellular)

174. raffinose exchange
   Raffinose + Raffinose =>  (extracellular)

175. D-Ribose exchange
   D-Ribose + D-Ribose =>  (extracellular)

176. L-Rhamnose exchange
   L-Rhamnose + L-Rhamnose =>  (extracellular)

177. Salicin exchange
   Salicin + Salicin =>  (extracellular)

178. D-Sorbitol exchange
   D-Sorbitol + D-Sorbitol =>  (extracellular)

179. L-Serine exchange
   L-Serine + L-Serine =>  (extracellular)

180. Shikimate exchange
   Shikimate + Shikimate =>  (extracellular)

181. Sulfate exchange
   Sulfate + Sulfate <=>  (extracellular)

182. Spermidine exchange
   Spermidine + Spermidine =>  (extracellular)

183. Succinate exchange
   Succinate + Succinate =>  (extracellular)

184. D-tartrate exchange
   D-tartrate + D-tartrate =>  (extracellular)

185. Taurine exchange
   Taurine + Taurine =>  (extracellular)

186. Thiamin exchange
   Thiamin + Thiamin =>  (extracellular)

187. L-Threonine exchange
   L-Threonine + L-Threonine =>  (extracellular)

188. Thymine exchange
   Thymine + Thymine =>  (extracellular)

189. Thymidine exchange
   Thymidine + Thymidine =>  (extracellular)

190. Trehalose exchange
   Trehalose + Trehalose =>  (extracellular)

191. L-Tryptophan exchange
   L-Tryptophan + L-Tryptophan =>  (extracellular)

192. tungstate exchange
   tungstate + tungstate <=>  (extracellular)

193. L-Tyrosine exchange
   L-Tyrosine + L-Tyrosine =>  (extracellular)

194. UMP exchange
   UMP + UMP =>  (extracellular)

195. Uracil exchange
   Uracil + Uracil =>  (extracellular)

196. Urea exchange
   Urea + Urea =>  (extracellular)

197. Uridine exchange
   Uridine + Uridine =>  (extracellular)

198. L-Valine exchange
   L-Valine + L-Valine =>  (extracellular)

199. Vanillate exchange
   Vanillate + Vanillate =>  (extracellular)

200. Xanthine exchange
   Xanthine + Xanthine =>  (extracellular)

201. Xanthosine 5'-phosphate exchange
   Xanthosine 5'-phosphate + Xanthosine 5'-phosphate =>  (extracellular)

202. Xanthosine exchange
   Xanthosine + Xanthosine =>  (extracellular)

203. D-Xylose exchange
   D-Xylose + D-Xylose =>  (extracellular)

204. Xylitol exchange
   Xylitol + Xylitol =>  (extracellular)

205. Zinc exchange
   Zinc + Zinc <=>  (extracellular)